Pathway: Fatty acid biosynthesis - Bartonella sp. JB63
KEGG pathway barj00061
Organism: Bartonella sp. JB63 (Prokaryotes > Bacteria > Alphaproteobacteria > Bartonella)
The steps and any description are KEGG's general ones. This genome's genes are matched to them by orthology.
Class: Metabolism > Lipid metabolism

Fatty acid biosynthesis, elongation (module M00083, complete in this genome)
(1) Acetyl-[acyl-carrier protein] + Malonyl-[acyl-carrier protein] => Acetoacetyl-[acp]. Acetyl-[acyl-carrier protein] + Malonyl-[acyl-carrier protein] <=> Acetoacetyl-[acp] + CO2 + Acyl-carrier protein (R04355, EC 2.3.1.179, 2.3.1.41). Catalysed by 3-oxoacyl-[acyl-carrier-protein] synthase I: BJB63x_000100; 3-oxoacyl-[acyl-carrier-protein] synthase II: BJB63x_003990, BJB63x_006820, BJB63x_006830.
(2) Acetoacetyl-[acp] <=> (3R)-3-Hydroxybutanoyl-[acyl-carrier protein]. (3R)-3-Hydroxybutanoyl-[acyl-carrier protein] + NADP+ <=> Acetoacetyl-[acp] + NADPH + H+ (R04533, EC 1.1.1.100). Catalysed by 3-oxoacyl-[acyl-carrier protein] reductase: BJB63x_003970.
(3) (3R)-3-Hydroxybutanoyl-[acyl-carrier protein] <=> But-2-enoyl-[acyl-carrier protein]. (3R)-3-Hydroxybutanoyl-[acyl-carrier protein] <=> But-2-enoyl-[acyl-carrier protein] + H2O (R04428, EC 4.2.1.59). Catalysed by 3-hydroxyacyl-[acyl-carrier protein] dehydratase / trans-2-decenoyl-[acyl-carrier protein] isomerase: BJB63x_000110; 3-hydroxyacyl-[acyl-carrier-protein] dehydratase: BJB63x_007180.
(4) But-2-enoyl-[acyl-carrier protein] <=> Butyryl-[acp]. Butyryl-[acp] + NAD+ <=> But-2-enoyl-[acyl-carrier protein] + NADH + H+ (R04429, EC 1.3.1.9). Catalysed by enoyl-[acyl-carrier protein] reductase I: BJB63x_000090, BJB63x_002800. Alternatively: Butyryl-[acp] + NADP+ <=> But-2-enoyl-[acyl-carrier protein] + NADPH + H+ (R04430, EC 1.3.1.10). Catalysed by enoyl-[acyl-carrier protein] reductase I: BJB63x_000090, BJB63x_002800.
(5) Butyryl-[acp] + Malonyl-[acyl-carrier protein] => 3-Oxohexanoyl-[acp]. Butyryl-[acp] + Malonyl-[acyl-carrier protein] <=> 3-Oxohexanoyl-[acp] + CO2 + Acyl-carrier protein (R04952, EC 2.3.1.179, 2.3.1.41). Catalysed by 3-oxoacyl-[acyl-carrier-protein] synthase I: BJB63x_000100; 3-oxoacyl-[acyl-carrier-protein] synthase II: BJB63x_003990, BJB63x_006820, BJB63x_006830.
(6) 3-Oxohexanoyl-[acp] <=> (3R)-3-Hydroxyhexanoyl-[acyl-carrier protein]. (3R)-3-Hydroxyhexanoyl-[acyl-carrier protein] + NADP+ <=> 3-Oxohexanoyl-[acp] + NADPH + H+ (R04953, EC 1.1.1.100). Catalysed by 3-oxoacyl-[acyl-carrier protein] reductase: BJB63x_003970.
(7) (3R)-3-Hydroxyhexanoyl-[acyl-carrier protein] <=> trans-Hex-2-enoyl-[acp]. (3R)-3-Hydroxyhexanoyl-[acyl-carrier protein] <=> trans-Hex-2-enoyl-[acp] + H2O (R04954, EC 4.2.1.59). Catalysed by 3-hydroxyacyl-[acyl-carrier protein] dehydratase / trans-2-decenoyl-[acyl-carrier protein] isomerase: BJB63x_000110; 3-hydroxyacyl-[acyl-carrier-protein] dehydratase: BJB63x_007180.
(8) trans-Hex-2-enoyl-[acp] <=> Hexanoyl-[acp]. Hexanoyl-[acp] + NAD+ <=> trans-Hex-2-enoyl-[acp] + NADH + H+ (R04955, EC 1.3.1.9). Catalysed by enoyl-[acyl-carrier protein] reductase I: BJB63x_000090, BJB63x_002800. Alternatively: Hexanoyl-[acp] + NADP+ <=> trans-Hex-2-enoyl-[acp] + NADPH + H+ (R04956, EC 1.3.1.10). Catalysed by enoyl-[acyl-carrier protein] reductase I: BJB63x_000090, BJB63x_002800.
(9) Hexanoyl-[acp] + Malonyl-[acyl-carrier protein] => 3-Oxooctanoyl-[acp]. Hexanoyl-[acp] + Malonyl-[acyl-carrier protein] <=> 3-Oxooctanoyl-[acp] + CO2 + Acyl-carrier protein (R04957, EC 2.3.1.179, 2.3.1.41). Catalysed by 3-oxoacyl-[acyl-carrier-protein] synthase I: BJB63x_000100; 3-oxoacyl-[acyl-carrier-protein] synthase II: BJB63x_003990, BJB63x_006820, BJB63x_006830.
(10) 3-Oxooctanoyl-[acp] <=> (3R)-3-Hydroxyoctanoyl-[acyl-carrier protein]. (3R)-3-Hydroxyoctanoyl-[acyl-carrier protein] + NADP+ <=> 3-Oxooctanoyl-[acp] + NADPH + H+ (R04536, EC 1.1.1.100). Catalysed by 3-oxoacyl-[acyl-carrier protein] reductase: BJB63x_003970.
(11) (3R)-3-Hydroxyoctanoyl-[acyl-carrier protein] <=> trans-Oct-2-enoyl-[acp]. (3R)-3-Hydroxyoctanoyl-[acyl-carrier protein] <=> trans-Oct-2-enoyl-[acp] + H2O (R04537, EC 4.2.1.59). Catalysed by 3-hydroxyacyl-[acyl-carrier protein] dehydratase / trans-2-decenoyl-[acyl-carrier protein] isomerase: BJB63x_000110; 3-hydroxyacyl-[acyl-carrier-protein] dehydratase: BJB63x_007180.
(12) trans-Oct-2-enoyl-[acp] <=> Octanoyl-[acp]. Octanoyl-[acp] + NAD+ <=> trans-Oct-2-enoyl-[acp] + NADH + H+ (R04958, EC 1.3.1.9). Catalysed by enoyl-[acyl-carrier protein] reductase I: BJB63x_000090, BJB63x_002800. Alternatively: Octanoyl-[acp] + NADP+ <=> trans-Oct-2-enoyl-[acp] + NADPH + H+ (R04959, EC 1.3.1.10). Catalysed by enoyl-[acyl-carrier protein] reductase I: BJB63x_000090, BJB63x_002800.
(13) Octanoyl-[acp] + Malonyl-[acyl-carrier protein] => 3-Oxodecanoyl-[acp]. Octanoyl-[acp] + Malonyl-[acyl-carrier protein] <=> 3-Oxodecanoyl-[acp] + CO2 + Acyl-carrier protein (R04960, EC 2.3.1.179, 2.3.1.41). Catalysed by 3-oxoacyl-[acyl-carrier-protein] synthase I: BJB63x_000100; 3-oxoacyl-[acyl-carrier-protein] synthase II: BJB63x_003990, BJB63x_006820, BJB63x_006830.
(14) 3-Oxodecanoyl-[acp] <=> (3R)-3-Hydroxydecanoyl-[acyl-carrier protein]. (3R)-3-Hydroxydecanoyl-[acyl-carrier protein] + NADP+ <=> 3-Oxodecanoyl-[acp] + NADPH (R04534, EC 1.1.1.100). Catalysed by 3-oxoacyl-[acyl-carrier protein] reductase: BJB63x_003970.
(15) (3R)-3-Hydroxydecanoyl-[acyl-carrier protein] <=> trans-Dec-2-enoyl-[acp]. (3R)-3-Hydroxydecanoyl-[acyl-carrier protein] <=> trans-Dec-2-enoyl-[acp] + H2O (R04535, EC 4.2.1.59). Catalysed by 3-hydroxyacyl-[acyl-carrier protein] dehydratase / trans-2-decenoyl-[acyl-carrier protein] isomerase: BJB63x_000110; 3-hydroxyacyl-[acyl-carrier-protein] dehydratase: BJB63x_007180.
(16) trans-Dec-2-enoyl-[acp] <=> Decanoyl-[acp]. Decanoyl-[acp] + NAD+ <=> trans-Dec-2-enoyl-[acp] + NADH + H+ (R04961, EC 1.3.1.9). Catalysed by enoyl-[acyl-carrier protein] reductase I: BJB63x_000090, BJB63x_002800. Alternatively: Decanoyl-[acp] + NADP+ <=> trans-Dec-2-enoyl-[acp] + NADPH + H+ (R04962, EC 1.3.1.10). Catalysed by enoyl-[acyl-carrier protein] reductase I: BJB63x_000090, BJB63x_002800.
(17) Decanoyl-[acp] + Malonyl-[acyl-carrier protein] => 3-Oxododecanoyl-[acp]. Decanoyl-[acp] + Malonyl-[acyl-carrier protein] <=> 3-Oxododecanoyl-[acp] + CO2 + Acyl-carrier protein (R04963, EC 2.3.1.179, 2.3.1.41). Catalysed by 3-oxoacyl-[acyl-carrier-protein] synthase I: BJB63x_000100; 3-oxoacyl-[acyl-carrier-protein] synthase II: BJB63x_003990, BJB63x_006820, BJB63x_006830.
(18) 3-Oxododecanoyl-[acp] <=> (3R)-3-Hydroxydodecanoyl-[acyl-carrier protein]. (3R)-3-Hydroxydodecanoyl-[acyl-carrier protein] + NADP+ <=> 3-Oxododecanoyl-[acp] + NADPH + H+ (R04964, EC 1.1.1.100). Catalysed by 3-oxoacyl-[acyl-carrier protein] reductase: BJB63x_003970.
(19) (3R)-3-Hydroxydodecanoyl-[acyl-carrier protein] <=> trans-Dodec-2-enoyl-[acp]. (3R)-3-Hydroxydodecanoyl-[acyl-carrier protein] <=> trans-Dodec-2-enoyl-[acp] + H2O (R04965, EC 4.2.1.59). Catalysed by 3-hydroxyacyl-[acyl-carrier protein] dehydratase / trans-2-decenoyl-[acyl-carrier protein] isomerase: BJB63x_000110; 3-hydroxyacyl-[acyl-carrier-protein] dehydratase: BJB63x_007180.
(20) trans-Dodec-2-enoyl-[acp] <=> Dodecanoyl-[acyl-carrier protein]. Dodecanoyl-[acyl-carrier protein] + NAD+ <=> trans-Dodec-2-enoyl-[acp] + NADH + H+ (R04724, EC 1.3.1.9). Catalysed by enoyl-[acyl-carrier protein] reductase I: BJB63x_000090, BJB63x_002800. Alternatively: Dodecanoyl-[acyl-carrier protein] + NADP+ <=> trans-Dodec-2-enoyl-[acp] + NADPH + H+ (R04725, EC 1.3.1.10). Catalysed by enoyl-[acyl-carrier protein] reductase I: BJB63x_000090, BJB63x_002800.
(21) Dodecanoyl-[acyl-carrier protein] + Malonyl-[acyl-carrier protein] => 3-Oxotetradecanoyl-[acp]. Dodecanoyl-[acyl-carrier protein] + Malonyl-[acyl-carrier protein] <=> 3-Oxotetradecanoyl-[acp] + CO2 + Acyl-carrier protein (R04726, EC 2.3.1.179, 2.3.1.41). Catalysed by 3-oxoacyl-[acyl-carrier-protein] synthase I: BJB63x_000100; 3-oxoacyl-[acyl-carrier-protein] synthase II: BJB63x_003990, BJB63x_006820, BJB63x_006830.
(22) 3-Oxotetradecanoyl-[acp] <=> (3R)-3-Hydroxytetradecanoyl-[acyl-carrier protein]. (3R)-3-Hydroxytetradecanoyl-[acyl-carrier protein] + NADP+ <=> 3-Oxotetradecanoyl-[acp] + NADPH + H+ (R04566, EC 1.1.1.100). Catalysed by 3-oxoacyl-[acyl-carrier protein] reductase: BJB63x_003970.
(23) (3R)-3-Hydroxytetradecanoyl-[acyl-carrier protein] <=> trans-Tetradec-2-enoyl-[acp]. (3R)-3-Hydroxytetradecanoyl-[acyl-carrier protein] <=> trans-Tetradec-2-enoyl-[acp] + H2O (R04568, EC 4.2.1.59). Catalysed by 3-hydroxyacyl-[acyl-carrier protein] dehydratase / trans-2-decenoyl-[acyl-carrier protein] isomerase: BJB63x_000110; 3-hydroxyacyl-[acyl-carrier-protein] dehydratase: BJB63x_007180.
(24) trans-Tetradec-2-enoyl-[acp] <=> Tetradecanoyl-[acp]. Tetradecanoyl-[acp] + NAD+ <=> trans-Tetradec-2-enoyl-[acp] + NADH + H+ (R04966, EC 1.3.1.9). Catalysed by enoyl-[acyl-carrier protein] reductase I: BJB63x_000090, BJB63x_002800. Alternatively: Tetradecanoyl-[acp] + NADP+ <=> trans-Tetradec-2-enoyl-[acp] + NADPH + H+ (R04967, EC 1.3.1.10). Catalysed by enoyl-[acyl-carrier protein] reductase I: BJB63x_000090, BJB63x_002800.
(25) Tetradecanoyl-[acp] + Malonyl-[acyl-carrier protein] => 3-Oxohexadecanoyl-[acp]. Tetradecanoyl-[acp] + Malonyl-[acyl-carrier protein] <=> 3-Oxohexadecanoyl-[acp] + CO2 + Acyl-carrier protein (R04968, EC 2.3.1.179, 2.3.1.41). Catalysed by 3-oxoacyl-[acyl-carrier-protein] synthase I: BJB63x_000100; 3-oxoacyl-[acyl-carrier-protein] synthase II: BJB63x_003990, BJB63x_006820, BJB63x_006830.
(26) 3-Oxohexadecanoyl-[acp] <=> (3R)-3-Hydroxypalmitoyl-[acyl-carrier protein]. (3R)-3-Hydroxypalmitoyl-[acyl-carrier protein] + NADP+ <=> 3-Oxohexadecanoyl-[acp] + NADPH + H+ (R04543, EC 1.1.1.100). Catalysed by 3-oxoacyl-[acyl-carrier protein] reductase: BJB63x_003970.
(27) (3R)-3-Hydroxypalmitoyl-[acyl-carrier protein] <=> trans-Hexadec-2-enoyl-[acp]. (3R)-3-Hydroxypalmitoyl-[acyl-carrier protein] <=> trans-Hexadec-2-enoyl-[acp] + H2O (R04544, EC 4.2.1.59). Catalysed by 3-hydroxyacyl-[acyl-carrier protein] dehydratase / trans-2-decenoyl-[acyl-carrier protein] isomerase: BJB63x_000110; 3-hydroxyacyl-[acyl-carrier-protein] dehydratase: BJB63x_007180.
(28) trans-Hexadec-2-enoyl-[acp] <=> Hexadecanoyl-[acp]. Hexadecanoyl-[acp] + NAD+ <=> trans-Hexadec-2-enoyl-[acp] + NADH + H+ (R04969, EC 1.3.1.9). Catalysed by enoyl-[acyl-carrier protein] reductase I: BJB63x_000090, BJB63x_002800. Alternatively: Hexadecanoyl-[acp] + NADP+ <=> trans-Hexadec-2-enoyl-[acp] + NADPH + H+ (R04970, EC 1.3.1.10). Catalysed by enoyl-[acyl-carrier protein] reductase I: BJB63x_000090, BJB63x_002800.

Fatty acid biosynthesis, initiation (module M00082, complete in this genome)
(1) Acetyl-CoA <=> Malonyl-CoA. ATP + Acetyl-CoA + HCO3- <=> ADP + Orthophosphate + Malonyl-CoA (R00742, EC 6.4.1.2). Catalysed by acetyl-CoA carboxylase, biotin carboxylase subunit: BJB63x_006500; acetyl-CoA carboxylase carboxyl transferase subunit alpha: BJB63x_011780; acetyl-CoA carboxylase carboxyl transferase subunit beta: BJB63x_012330; acetyl-CoA carboxylase biotin carboxyl carrier protein: BJB63x_006510.
(2) Malonyl-CoA => Malonyl-[acyl-carrier protein]. Malonyl-CoA + Acyl-carrier protein <=> CoA + Malonyl-[acyl-carrier protein] (R01626, EC 2.3.1.39). Catalysed by [acyl-carrier-protein] S-malonyltransferase: BJB63x_003960.
(3) From the substrate of step 1: Acetyl-CoA => Acetyl-[acyl-carrier protein]. Reaction R01624. No gene is listed for this step.
(4) Acetyl-[acyl-carrier protein] + Malonyl-[acyl-carrier protein] => Acetoacetyl-[acp]. Reaction R04355 (BJB63x_000100, BJB63x_003990, BJB63x_006820, BJB63x_006830), as in step 1 of module M00083.
- Alternative to steps 3-4: Acetyl-CoA + Malonyl-[acyl-carrier protein] => Acetoacetyl-[acp]. Acetyl-CoA + Malonyl-[acyl-carrier protein] <=> Acetoacetyl-[acp] + CoA + CO2 (R10707, EC 2.3.1.180). Catalysed by 3-oxoacyl-[acyl-carrier-protein] synthase III: BJB63x_006630.

Further reactions
- Acyl-[acyl-carrier protein] + Malonyl-[acyl-carrier protein] => 3-Oxoacyl-[acyl-carrier protein]. Acyl-[acyl-carrier protein] + Malonyl-[acyl-carrier protein] <=> 3-Oxoacyl-[acyl-carrier protein] + CO2 + Acyl-carrier protein (R02768, EC 2.3.1.179, 2.3.1.41). Catalysed by 3-oxoacyl-[acyl-carrier-protein] synthase I: BJB63x_000100; 3-oxoacyl-[acyl-carrier-protein] synthase II: BJB63x_003990, BJB63x_006820, BJB63x_006830.
- 3-Oxoacyl-[acyl-carrier protein] <=> (3R)-3-Hydroxyacyl-[acyl-carrier protein]. (3R)-3-Hydroxyacyl-[acyl-carrier protein] + NADP+ <=> 3-Oxoacyl-[acyl-carrier protein] + NADPH + H+ (R02767, EC 1.1.1.100). Catalysed by 3-oxoacyl-[acyl-carrier protein] reductase: BJB63x_003970.
- (3R)-3-Hydroxyacyl-[acyl-carrier protein] <=> trans-2,3-Dehydroacyl-[acyl-carrier protein]. (3R)-3-Hydroxyacyl-[acyl-carrier protein] <=> trans-2,3-Dehydroacyl-[acyl-carrier protein] + H2O (R10208, EC 4.2.1.59). Catalysed by 3-hydroxyacyl-[acyl-carrier protein] dehydratase / trans-2-decenoyl-[acyl-carrier protein] isomerase: BJB63x_000110; 3-hydroxyacyl-[acyl-carrier-protein] dehydratase: BJB63x_007180.
- trans-2,3-Dehydroacyl-[acyl-carrier protein] <=> Acyl-[acyl-carrier protein]. Acyl-[acyl-carrier protein] + NAD+ <=> trans-2,3-Dehydroacyl-[acyl-carrier protein] + NADH + H+ (R01403, EC 1.3.1.9). Catalysed by enoyl-[acyl-carrier protein] reductase I: BJB63x_000090, BJB63x_002800.
- trans-2,3-Dehydroacyl-[acyl-carrier protein] <=> Acyl-[acyl-carrier protein]. Acyl-[acyl-carrier protein] + NADP+ <=> trans-2,3-Dehydroacyl-[acyl-carrier protein] + NADPH + H+ (R01404, EC 1.3.1.10). Catalysed by enoyl-[acyl-carrier protein] reductase I: BJB63x_000090, BJB63x_002800.
- Hexadecanoyl-[acp] + Malonyl-[acyl-carrier protein] => 3-Oxostearoyl-[acp]. Hexadecanoyl-[acp] + Malonyl-[acyl-carrier protein] <=> 3-Oxostearoyl-[acp] + Acyl-carrier protein + CO2 (R07762, EC 2.3.1.179, 2.3.1.41). Catalysed by 3-oxoacyl-[acyl-carrier-protein] synthase I: BJB63x_000100; 3-oxoacyl-[acyl-carrier-protein] synthase II: BJB63x_003990, BJB63x_006820, BJB63x_006830.
- 3-Oxostearoyl-[acp] <=> (3R)-3-Hydroxyoctadecanoyl-[acyl-carrier protein]. 3-Oxostearoyl-[acp] + NADPH + H+ <=> (3R)-3-Hydroxyoctadecanoyl-[acyl-carrier protein] + NADP+ (R07763, EC 1.1.1.100). Catalysed by 3-oxoacyl-[acyl-carrier protein] reductase: BJB63x_003970.
- (3R)-3-Hydroxyoctadecanoyl-[acyl-carrier protein] <=> (2E)-Octadecenoyl-[acp]. (3R)-3-Hydroxyoctadecanoyl-[acyl-carrier protein] <=> (2E)-Octadecenoyl-[acp] + H2O (R07764, EC 2.3.1.-, 4.2.1.-). Catalysed by 3-hydroxyacyl-[acyl-carrier-protein] dehydratase: BJB63x_007180.
- (2E)-Octadecenoyl-[acp] <=> Octadecanoyl-[acyl-carrier protein]. (2E)-Octadecenoyl-[acp] + NADH + H+ <=> Octadecanoyl-[acyl-carrier protein] + NAD+ (R07765, EC 1.3.1.9). Catalysed by enoyl-[acyl-carrier protein] reductase I: BJB63x_000090, BJB63x_002800.
- trans-Dec-2-enoyl-[acp] <=> cis-Dec-3-enoyl-[acp] (R07639, EC 5.3.3.14). Catalysed by 3-hydroxyacyl-[acyl-carrier protein] dehydratase / trans-2-decenoyl-[acyl-carrier protein] isomerase: BJB63x_000110.

Other genes on the map
- BJB63x_003980: acyl carrier protein [K02078]

Compounds on the reference map, across all species
Acetyl-CoA; Malonyl-CoA; Palmitoyl-CoA; Acyl-[acyl-carrier protein]; Acyl-carrier protein; Hexadecanoic acid; Malonate; Long-chain fatty acid; 3-Oxoacyl-[acyl-carrier protein]; trans-2,3-Dehydroacyl-[acyl-carrier protein]; (9Z)-Octadecenoic acid; Oleoyl-[acyl-carrier protein]; Malonyl-[acyl-carrier protein]; (3R)-3-Hydroxyacyl-[acyl-carrier protein]; Octadecanoic acid; Decanoic acid; Dodecanoic acid; Long-chain acyl-CoA; Acetyl-[acyl-carrier protein]; Octadecanoyl-[acyl-carrier protein]; cis-Dec-3-enoyl-[acp]; But-2-enoyl-[acyl-carrier protein]; (3R)-3-Hydroxybutanoyl-[acyl-carrier protein]; (3R)-3-Hydroxydecanoyl-[acyl-carrier protein]; (3R)-3-Hydroxyoctanoyl-[acyl-carrier protein]; (3R)-3-Hydroxypalmitoyl-[acyl-carrier protein]; (3R)-3-Hydroxytetradecanoyl-[acyl-carrier protein]; Dodecanoyl-[acyl-carrier protein]; Acetoacetyl-[acp]; Butyryl-[acp]; 3-Oxohexanoyl-[acp]; (3R)-3-Hydroxyhexanoyl-[acyl-carrier protein]; trans-Hex-2-enoyl-[acp]; Hexanoyl-[acp]; 3-Oxooctanoyl-[acp]; trans-Oct-2-enoyl-[acp]; Octanoyl-[acp]; 3-Oxodecanoyl-[acp]; trans-Dec-2-enoyl-[acp]; Decanoyl-[acp]; 3-Oxododecanoyl-[acp]; (3R)-3-Hydroxydodecanoyl-[acyl-carrier protein]; trans-Dodec-2-enoyl-[acp]; 3-Oxotetradecanoyl-[acp]; trans-Tetradec-2-enoyl-[acp]; Tetradecanoyl-[acp]; 3-Oxohexadecanoyl-[acp]; trans-Hexadec-2-enoyl-[acp]; Hexadecanoyl-[acp]; Octanoic acid; Tetradecanoic acid; (9Z)-Hexadecenoic acid; 3-Oxostearoyl-[acp]; (3R)-3-Hydroxyoctadecanoyl-[acyl-carrier protein]; (2E)-Octadecenoyl-[acp]; Hexadecenoyl-[acyl-carrier protein]; Long-chain acyl-[acyl-carrier protein]; n-7 Unsaturated acyl-[acyl-carrier protein]

Modules complete in this genome
- Fatty acid biosynthesis, initiation (M00082)
- Fatty acid biosynthesis, elongation (M00083)

Related pathways
- Citrate cycle (TCA cycle); beta-Alanine metabolism; Glycerolipid metabolism; Glycerophospholipid metabolism; Pyruvate metabolism; Lipoic acid metabolism
